One subsystem of HOT1A3_ProkkaAnnotation_nogap_model_SEED_model (wosnat/HOT1A3-model), a genome-scale metabolic model of an organism or community that the file does not name: 4 reactions and 5 genes.
The model file names no subsystems; reactions are grouped by the subsystem or pathway that their identifiers have in BiGG, VMH, KEGG or MetaCyc, so a group may be only a fragment of its pathway.

- H2O + 5-Amino-6--5-phosphoribitylaminouracil -> Phosphate + 4--1-D-Ribitylamino-5-aminouracil in the cytosol_0. pyrimidine phosphatase (EC 3.1.3.-, 3.1.3.104), encoded by ACZ81_RS00825 or ACZ81_RS09440.
- 4--1-D-Ribitylamino-5-aminouracil + 3-4-dihydroxy-2-butanone4-phosphate -> 2 H2O + Phosphate + H+ + 6-7-Dimethyl-8--1-D-ribityllumazine in the cytosol_0. 5 amino 6 D ribitylaminouracil butanedionetransferase (EC 2.5.1.78), encoded by ACZ81_RS13025.
- H+ + 2 6-7-Dimethyl-8--1-D-ribityllumazine -> Riboflavin + 4--1-D-Ribitylamino-5-aminouracil in the cytosol_0. 6 7 Dimethyl 8 1 D ribityllumazine 6 7 dimethyl 8 1 D ribityllumazine 2 3 butanediyltransferase (EC 2.5.1.9), encoded by ACZ81_RS13035.
- H2O + FAD <-> AMP + FMN + 2 H+ in the cytosol_0. FAD nucleotidohydrolase (EC 3.6.1.18, 3.6.1.9), encoded by ACZ81_RS01140.

Genes: ACZ81_RS00825, ACZ81_RS09440, ACZ81_RS13025, ACZ81_RS13035, ACZ81_RS01140

Subsystem: Riboflavin metabolism